Pentose phosphate pathway in Escherichia coli O104 H4 str Ec11 5604
Subsystem of AGORA2 Escherichia coli O104 H4 str Ec11 5604, a genome-scale metabolic model of Escherichia coli O104 H4 str Ec11 5604, version 2.01. It holds 32 reactions and 44 genes.

1. 5-dehydro-D-gluconate reductase (5DGLCNR), EC 1.1.1.69
   5-Dehydro-D-gluconate + H+ + NADPH ⇌ D-gluconate + NADP+  (cytosol)
   Genes: BAE70_RS17630 or WP_000998695.1
   MetaNetX MNXR7181

2. Gluconate dehydratase (GLCND), EC 4.2.1.39
   D-gluconate → 2-Dehydro-3-deoxy-D-gluconate + H2O  (cytosol)
   Genes: WP_001273741.1
   MetaNetX MNXR7637

3. gluconokinase (GNK), EC 2.7.1.12
   ATP + D-gluconate → 6-Phospho-D-gluconate + ADP + H+  (cytosol)
   Genes: (BAE70_RS12620 or WP_000108330.1 or BAE70_RS17640) or (BAE70_RS12620 or WP_000108330.1 or BAE70_RS17640)
   Rhea 19436; KEGG R01737; MetaNetX MNXR100390

4. 6-phosphogluconate dehydratase (EDD), EC 4.2.1.12
   6-Phospho-D-gluconate → 2-Dehydro-3-deoxy-D-gluconate 6-phosphate + H2O  (cytosol)
   Genes: 1240766.3.697_2.peg
   MetaNetX MNXR1874

5. 2-dehydro-3-deoxy-phosphogluconate aldolase (EDA), EC 4.1.2.14
   2-Dehydro-3-deoxy-D-gluconate 6-phosphate → Glyceraldehyde 3-phosphate + Pyruvate  (cytosol)

6. 2-Deoxy-D-ribose-5-phosphate acetaldehyde-lyase (DRPAr), EC 4.1.2.4
   2-deoxy-D-ribose 5-phosphate(2-) ⇌ Acetaldehyde + Glyceraldehyde 3-phosphate  (cytosol)
   Genes: BAE70_RS18335
   MetaNetX MNXR50871

7. Transaldolase (TALA), EC 2.2.1.2
   Glyceraldehyde 3-phosphate + Sedoheptulose 7-phosphate ⇌ D-Erythrose 4-phosphate + D-Fructose 6-phosphate  (cytosol)
   Genes: 1240766.3.1410_41.peg or 1240766.3.3682_41.peg
   KEGG R01827; MetaNetX MNXR104715

8. Sedoheptulose 1,7-bisphosphate D-glyceraldehyde-3-phosphate-lyase (FBA3), EC 4.1.2.13
   Sedoheptulose 1,7-bisphosphate ⇌ Dihydroxyacetone phosphate + D-Erythrose 4-phosphate  (cytosol)
   Genes: BAE70_RS09510 or BAE70_RS05240
   MetaNetX MNXR2186

9. Transketolase (TKT2), EC 2.2.1.1
   D-Erythrose 4-phosphate + D-xylulose 5-phosphate(2-) ⇌ D-Fructose 6-phosphate + Glyceraldehyde 3-phosphate  (cytosol)
   Genes: 1240766.3.1411_42.peg or 1240766.3.1909_42.peg
   KEGG R01830; MetaNetX MNXR104869

10. D-xylulose-5-phosphate:thiamin diphosphate glycolaldehydetransferase (TDPGAT)
   H+ + Thiamine diphosphate + D-xylulose 5-phosphate(2-) ⇌ alpha,beta-Dihydroxyethyl-ThDP + Glyceraldehyde 3-phosphate  (cytosol)
   Genes: WP_000006808.1

11. Transketolase (TKT1), EC 2.2.1.1
   alpha-D-Ribose 5-phosphate + D-xylulose 5-phosphate(2-) ⇌ Glyceraldehyde 3-phosphate + Sedoheptulose 7-phosphate  (cytosol)
   Genes: 1240766.3.1411_42.peg or 1240766.3.1909_42.peg
   MetaNetX MNXR104868

12. ATPSedoheptulose 7-phosphate 1-phosphotransferase (PFK_3), EC 2.7.1.11
   ATP + Sedoheptulose 7-phosphate → ADP + H+ + Sedoheptulose 1,7-bisphosphate  (cytosol)
   Genes: BAE70_RS15650
   MetaNetX MNXR4174

13. Phosphogluconate Dehydrogenase (GND), EC 1.1.1.351, 1.1.1.44
   6-Phospho-D-gluconate + NADP+ → CO2 + NADPH + D-ribulose 5-phosphate(2-)  (cytosol)
   Genes: 1240766.3.969_18.peg
   Rhea 10119; KEGG R01528; MetaNetX MNXR100389

14. Ribulose 5-Phosphate 3-Epimerase (RPE), EC 5.1.3.1
   D-ribulose 5-phosphate(2-) ⇌ D-xylulose 5-phosphate(2-)  (cytosol)
   Genes: WP_000816280.1 or BAE70_RS12345
   KEGG R01529; MetaNetX MNXR104083

15. Ribose-5-Phosphate Isomerase (RPI), EC 5.3.1.6
   alpha-D-Ribose 5-phosphate ⇌ D-ribulose 5-phosphate(2-)  (cytosol)
   Genes: 1240766.3.3309_40.peg
   MetaNetX MNXR104084

16. Deoxyribokinase (DRBK), EC 2.7.1.15
   ATP + 2-deoxy-D-ribose → 2-deoxy-D-ribose 5-phosphate(2-) + ADP + H+  (cytosol)
   Genes: WP_000350265.1 or BAE70_RS14805 or BAE70_RS17795 or WP_001300603.1 or WP_000160872.1
   Rhea 30874; KEGG R02750; MetaNetX MNXR97781

17. 2-Deoxy-D-Ribose 1-Phosphate 1, 5-Phosphomutase Ec:5.4.2.7 (r0570)
   2-Deoxy-D-ribose 1-phosphate ⇌ 2-deoxy-D-ribose 5-phosphate(2-)  (cytosol)
   Genes: (BAE70_RS18345 or WP_000090635.1 or WP_000816471.1) or BAE70_RS17000
   MetaNetX MNXR4396

18. beta-D-Glucose-6-phosphateNADP+ 1-oxoreductase (G6PBDH), EC 1.1.1.49
   beta-D-glucose 6-phosphate + NADP+ ⇌ 6-phospho-D-glucono-1,5-lactone + H+ + NADPH  (cytosol)
   Genes: 1240766.3.698_46.peg
   MetaNetX MNXR2456

19. 6-Phosphogluconolactonase (PGL), EC 3.1.1.31
   6-phospho-D-glucono-1,5-lactone + H2O → 6-Phospho-D-gluconate + H+  (cytosol)
   Genes: 1240766.3.4454_32.peg
   Rhea 12559; KEGG R02035; MetaNetX MNXR102539

20. glucose 6-phosphate dehydrogenase (G6PDH2)
   D-Glucose 6-phosphate + NADP+ → 6-phospho-D-glucono-1,5-lactone + H+ + NADPH  (cytosol)
   Genes: 1240766.3.698_46.peg

21. Glucose dehydrogenase (ubiquinone-8 as acceptor), periplasmatic (GLCDepp)
   D-glucose [periplasm] + H2O [periplasm] + Ubiquinone-8 [cytosol] → D-gluconate [periplasm] + H+ [periplasm] + Ubiquinol-8 [cytosol]

22. beta-D-Glucose:quinone 1-oxoreductase (menaquinone) (GNOXmq)
   beta D-glucose + Menaquinone 8 ⇌ Gluconolactone + Menaquinol 8  (cytosol)
   Genes: 1240766.3.3800_17.peg

23. beta-D-Glucose:quinone 1-oxoreductase (ubiquinone), irreversible (GNOXuqi)
   beta D-glucose + Ubiquinone-8 → Gluconolactone + Ubiquinol-8  (cytosol)
   Genes: 1240766.3.3800_17.peg

24. ATP:Sedoheptulose 1-Phosphotransferase (HMR_9800), EC 2.7.1.3
   Sedoheptulose + ATP ⇌ Sedoheptulose 1-phosphate + ADP + H+  (cytosol)
   Genes: BAE70_RS15975
   KEGG R03819

25. L-idonate 5-dehydrogenase (IDOND), EC 1.1.1.264
   5-Dehydro-D-gluconate + H+ + NADH ⇌ L-Idonate + NAD+  (cytosol)
   Genes: (WP_001197416.1 or BAE70_RS17635) or (BAE70_RS17635 or WP_001197416.1)
   MetaNetX MNXR21918

26. L-indonate 5-dehydrogenase (NADP) (IDOND2), EC 1.1.1.264
   5-Dehydro-D-gluconate + H+ + NADPH → L-Idonate + NADP+  (cytosol)
   Genes: (WP_001197416.1 or BAE70_RS17635) or (BAE70_RS17635 or WP_001197416.1)
   MetaNetX MNXR6719

27. Phosphopentomutase (PPM), EC 5.4.2.-, 5.4.2.2, 5.4.2.7
   alpha-D-Ribose 1-phosphate ⇌ alpha-D-Ribose 5-phosphate  (cytosol)
   Genes: (BAE70_RS18345 or WP_000090635.1 or WP_000816471.1) or (WP_000775799.1 or BAE70_RS00475) or BAE70_RS17000
   MetaNetX MNXR103115

28. Phosphoribosylpyrophosphate Synthetase (PRPPS), EC 2.7.6.1
   ATP + alpha-D-Ribose 5-phosphate ⇌ AMP + H+ + 5-Phospho-alpha-D-ribose 1-diphosphate  (cytosol)
   Genes: BAE70_RS25645 or WP_001298109.1
   MetaNetX MNXR103215

29. Ribokinase (RBK), EC 2.7.1.15
   ATP + D-ribose → ADP + H+ + alpha-D-Ribose 5-phosphate  (cytosol)
   Genes: WP_000160872.1 or WP_001300603.1 or BAE70_RS17795 or BAE70_RS14805 or WP_000350265.1
   MetaNetX MNXR103431

30. D-Ribulokinase (RBK_D), EC 2.7.1.47
   ATP + D-ribulose → ADP + H+ + D-ribulose 5-phosphate(2-)  (cytosol)
   Genes: (WP_000951795.1 or BAE70_RS18765) or (WP_001195605.1 or BAE70_RS05275)

31. L-ribulokinase (L-ribulose) (RBK_L1), EC 2.7.1.16
   ATP + L-Ribulose → ADP + H+ + L-Ribulose 5-phosphate  (cytosol)
   Genes: WP_000951795.1 or BAE70_RS18765
   MetaNetX MNXR5448

32. Xylulokinase (XYLK), EC 2.7.1.17
   ATP + D-xylulose → ADP + H+ + D-xylulose 5-phosphate(2-)  (cytosol)
   Genes: BAE70_RS13475
   KEGG R01639; MetaNetX MNXR105255

Genes: BAE70_RS17630, WP_000998695.1, WP_000350265.1, BAE70_RS14805, BAE70_RS17795, WP_001300603.1, WP_000160872.1, BAE70_RS18335, 1240766.3.697_2.peg, BAE70_RS09510, BAE70_RS05240, 1240766.3.698_46.peg, WP_001273741.1, 1240766.3.969_18.peg, BAE70_RS12620, WP_000108330.1, BAE70_RS17640, 1240766.3.3800_17.peg, BAE70_RS15975, WP_001197416.1, BAE70_RS17635, BAE70_RS15650, 1240766.3.4454_32.peg, BAE70_RS18345, WP_000090635.1, WP_000816471.1, WP_000775799.1, BAE70_RS00475, BAE70_RS17000, BAE70_RS25645, WP_001298109.1, WP_000951795.1, BAE70_RS18765, WP_001195605.1, BAE70_RS05275, WP_000816280.1, BAE70_RS12345, 1240766.3.3309_40.peg, 1240766.3.1410_41.peg, 1240766.3.3682_41.peg, WP_000006808.1, 1240766.3.1411_42.peg, 1240766.3.1909_42.peg, BAE70_RS13475